# Cardiolipin Biosynthesis CL(14:1(11Z)/16:0/18:0/24:0) (SMP0009166, PW010024)

Organism: Saccharomyces cerevisiae
Category: Metabolic

## Description
The biosynthesis of cardiolipin (CL) begins in the endoplasmic reticulum. Glycerone phosphate interacts with an NADPH resulting in the release of NADP and glycerol 3-phosphate. Glycerol 3-phosphate reacts with glycerol-3-phosphate O-acyltransferase resulting in the release of 1-acyl-sn-glycerol 3-phosphate (lysophosphatidic acid or LysoPA). The resulting compound reacts with an acyl-CoA via lysophosphatidate acyltransferase, resulting in the release of a phosphatidic acid (PA or 1,2-diacyl-sn-glycerol 3-phosphate). Phosphatidic acid is transported to the mitochondrial outer membrane. Once in, it gets transported into the mitochondrial inner membrane. The phosphatidic acid reacts with cytidine triphosphate through a phosphatidate cytidyltransferase resulting in the release of a CDP-diacylglycerol (CDP-DG). The resulting compound reacts with a glycerol 3-phosphate through a CDP-diacylglycerol-glycerol-3-phosphate 3-phosphatidyltransferase resulting in the release of cytidine monophosphate and phosphatidylglycerophosphate (PGP). PGP reacts with phosphatidylglycerophosphatase GEP4 resulting in the release of phosphatidylglycerol (PG). PG reacts with a CDP-DG through a cardiolipin synthase resulting in the release of CL and cytidine monophosphate. Cardiolipin remodelling begins with the removal of an acyl chain to form 1-monolysocardiolipin (1-MLCL) via the lipase Cld1p. This is followed by the enzyme Taz1p transferring an acyl chain from a phospholipid (e.g. phosphatidylcholine) to reform cardiolipin.

## Steps
1. Hydrogen Ion + Glycerone phosphate + NADPH => NADP + Glycerol 3-phosphate
2. (2E)-Hexadecenoyl-CoA + Glycerol 3-phosphate => Coenzyme A + 1-palmitoylglycerol 3-phosphate; catalysed by Glycerol-3-phosphate O-acyltransferase (GPT2, SCT1)
3. Palmityl-CoA + 1-palmitoylglycerol 3-phosphate => Coenzyme A + PA(14:1(11Z)/16:0); catalysed by oleoyl-CoA: lysophosphatidate acyltransferase (LOA1, ALE1, TGL4, SLC1, TGL5)
4. Transport: PA(14:1(11Z)/16:0) [Mitochondrial Outer Membrane] => PA(14:1(11Z)/16:0) [Inner Membrane]; transporter: Ups1/Mdm35p heterodimer (UPS1, MDM35)
5. Transport: PA(14:1(11Z)/16:0) [Endoplasmic Reticulum] => PA(14:1(11Z)/16:0) [Mitochondrial Outer Membrane]; transporter: ERMES COMPLEX (MMM1, MDM12, MDM10, MDM34)
6. PA(14:1(11Z)/16:0) + Cytidine triphosphate + Hydrogen Ion => CDP-DG(14:1(11Z)/16:0) + Pyrophosphate; catalysed by Phosphatidate cytidylyltransferase (CDS1, TAM41); EC 2.7.7.41
7. CDP-DG(14:1(11Z)/16:0) + Glycerol 3-phosphate => Cytidine monophosphate + PGP(14:1(11Z)/16:0) + Hydrogen Ion; catalysed by CDP-diacylglycerol--glycerol-3-phosphate 3-phosphatidyltransferase (PGS1); EC 2.7.8.5
8. Water + PGP(14:1(11Z)/16:0) => PG(14:1(11Z)/16:0) + Phosphate; catalysed by Phosphatidylglycerophosphatase GEP4, mitochondrial (GEP4); EC 3.1.3.27
9. PG(14:1(11Z)/16:0) + CDP-DG(18:0/24:0) => Cytidine monophosphate + CL(14:1(11Z)/16:0/18:0/24:0) + Hydrogen Ion; catalysed by Cardiolipin synthase (CMP-forming) (CRD1); EC 2.7.8.41
10. CL(14:1(11Z)/16:0/18:0/24:0) => CL(14:1(11Z)/16:0/18:0/24:0) (the change is not specified)
11. CL(14:1(11Z)/16:0/18:0/24:0) => 1-MLCL(0:0/16:0/16:0/16:0); catalysed by lipase Cldp1 (CENPK1137D_3078)
12. 1-MLCL(0:0/16:0/16:0/16:0) => 2-MLCL(16:0/16:0/16:0/0:0)
13. 2-MLCL(16:0/16:0/16:0/0:0) => 2-MLCL(16:0/16:0/16:0/0:0) (the change is not specified)
14. 2-MLCL(16:0/16:0/16:0/0:0) => CL(14:1(11Z)/16:0/18:0/24:0); catalysed by transacylase Taz1p (CENPK1137D_1833)

## Proteins
Glycerol-3-phosphate O-acyltransferase 2 (GPT2, P36148); Glycerol-3-phosphate O-acyltransferase 1 (SCT1, P32784); acyl-CoA:lyso-phospholipid acyltransferase (ALE1, Q08548); Probable 1-acyl-sn-glycerol-3-phosphate acyltransferase (SLC1, P33333); Lipase 4 (TGL4, P36165); Lysophosphatidic acid:oleoyl-CoA acyltransferase 1 (LOA1, Q06508); Lipase 5 (TGL5, Q12043); CDP-diacylglycerol--glycerol-3-phosphate 3-phosphatidyltransferase (PGS1, P25578); Phosphatidate cytidylyltransferase, mitochondrial (TAM41, P53230); Phosphatidylglycerophosphatase GEP4, mitochondrial (GEP4, P38812); Protein UPS1, mitochondrial (UPS1, Q05776); Mitochondrial distribution and morphology protein 34 (MDM34, P53083); Phosphatidate cytidylyltransferase (CDS1, P38221); Mitochondrial distribution and morphology protein 35 (MDM35, O60200); Maintenance of mitochondrial morphology protein 1 (MMM1, P41800); Mitochondrial distribution and morphology protein 10 (MDM10, P18409); Mitochondrial distribution and morphology protein 12 (MDM12, Q92328); Cardiolipin synthase (CMP-forming) (CRD1, Q07560); lipase Cldp1 (CENPK1137D_3078, N1P9W4); transacylase Taz1p (CENPK1137D_1833, N1NWI7)

## Metabolites
(2E)-Hexadecenoyl-CoA; 1-MLCL(0:0/16:0/16:0/16:0); 1-palmitoylglycerol 3-phosphate; 2-MLCL(16:0/16:0/16:0/0:0); CDP-DG(14:1(11Z)/16:0); CDP-DG(18:0/24:0); CL(14:1(11Z)/16:0/18:0/24:0); Coenzyme A; Cytidine monophosphate; Cytidine triphosphate; Glycerol 3-phosphate; Glycerone phosphate; Hydrogen Ion; NADP; NADPH; PA(14:1(11Z)/16:0); PG(14:1(11Z)/16:0); PGP(14:1(11Z)/16:0); Palmityl-CoA; Phosphate; Pyrophosphate; Water